EC_HMR (SysBioChalmers/EnzymeConstrained_humanModels): Eicosanoid metabolism
Organism: Homo sapiens
7 reactions.
The model file names no subsystems; reactions are grouped by the subsystem or pathway that their identifiers have in BiGG, VMH, KEGG or MetaCyc, so a group may be only a fragment of its pathway.

reaction | equation | compartment | EC | gene rule | PMID
HMR_8561 | 20-OH-LTB4 + O2 => 20-COOH-LTB4 + H2O | endoplasmic reticulum | - | - | -
HMR_8547 | H2O + leukotriene C4 => glycine + leukotriene F4 | cytosol | - | - | -
(reversible) | glycine + leukotriene F4 => H2O + leukotriene C4 | cytosol | - | - | -
(reversible) | glycine + leukotriene E4 => H2O + LTD4 | cytosol | - | - | -
HMR_8552 | H2O + LTD4 => glycine + leukotriene E4 | cytosol | - | - | -
(reversible) | glutamate + leukotriene E4 => H2O + leukotriene F4 | cytosol | - | - | -
HMR_8549 | H2O + leukotriene F4 => glutamate + leukotriene E4 | cytosol | - | - | -